One subsystem of EMBL GEMs Clostridium termitidis CT1112, a genome-scale metabolic model of Clostridium termitidis CT1112: 28 reactions and 19 genes.
The model file names no subsystems; reactions are grouped by the subsystem or pathway that their identifiers have in BiGG, VMH, KEGG or MetaCyc, so a group may be only a fragment of its pathway.

- 4-Aminobutanoate [extracellular space] + H+ [extracellular space] ⇌ 4-Aminobutanoate [cytosol] + H+ [cytosol]. 4 aminobutyrate reversible transport in via proton symport, encoded by WP_004630579.1.
- Acetaldehyde [extracellular space] ⇌ Acetaldehyde [cytosol]. Acetaldehyde reversible transport, spontaneous (no gene).
- L-Alanine [extracellular space] + Sodium [extracellular space] → L-Alanine [cytosol] + Sodium [cytosol]. Alanine-Sodium symporter, encoded by WP_004624287.1.
- Benzoate [extracellular space] ⇌ Benzoate [cytosol]. Benzoate transport (diffusion), spontaneous (no gene).
- 1,5-Diaminopentane [cytosol] + H+ [extracellular space] + L-Lysine [extracellular space] → H+ [cytosol] + L-Lysine [cytosol] + 1,5-Diaminopentane [extracellular space]. Lysine/Cadaverine antiporter, no gene assigned.
- Choline [extracellular space] + H+ [extracellular space] ⇌ Choline [cytosol] + H+ [cytosol]. Choline transport via proton symport, no gene assigned.
- CO2 [extracellular space] ⇌ CO2 [cytosol]. CO2 transporter via diffusion, spontaneous (no gene).
- Carbon monoxide [cytosol] ⇌ Carbon monoxide [extracellular space]. CO transporter via diffusion, no gene assigned.
- H+ [extracellular space] + D-Lactate [extracellular space] ⇌ H+ [cytosol] + D-Lactate [cytosol]. D lactate transport via proton symport, encoded by WP_004624300.1 or WP_004627952.1.
- ATP [cytosol] + H2O [cytosol] + Deoxyribose [extracellular space] → ADP [cytosol] + H+ [cytosol] + Phosphate [cytosol] + Deoxyribose [cytosol]. Deoxyribose transport via ABC system, encoded by WP_004625907.1 and WP_004629095.1 and WP_040761098.1 and WP_040761129.1.
- Ethanolamine [extracellular space] ⇌ Ethanolamine [cytosol]. Ethanolamine transport via diffusion  extracellular, no gene assigned.
- L-Fucose [extracellular space] + H+ [extracellular space] ⇌ L-Fucose [cytosol] + H+ [cytosol]. L-fucose transport via proton symport, no gene assigned.
- Glycolate [extracellular space] + H+ [extracellular space] ⇌ Glycolate [cytosol] + H+ [cytosol]. Glycolate transport via proton symport, reversible, encoded by WP_004624300.1.
- Guanine [extracellular space] + H+ [extracellular space] → Guanine [cytosol] + H+ [cytosol]. Guanine reversible transport via proton symport, encoded by WP_004624650.1.
- H2O [extracellular space] ⇌ H2O [cytosol]. H2O transport via diffusion, spontaneous (no gene).
- Hydrogen sulfide [extracellular space] ⇌ Hydrogen sulfide [cytosol]. H2St, spontaneous (no gene).
- H+ [extracellular space] + Hypoxanthine [extracellular space] → H+ [cytosol] + Hypoxanthine [cytosol]. Hypoxanthine reversible transport via proton symport, encoded by WP_004624650.1.
- H+ [extracellular space] + Lactose [extracellular space] ⇌ H+ [cytosol] + Lactose [cytosol]. Lactose transport via proton symport, encoded by WP_004625531.1.
- H+ [extracellular space] + L-Lactate [extracellular space] ⇌ H+ [cytosol] + L-Lactate [cytosol]. L lactate reversible transport via proton symport, encoded by WP_004624300.1.
- ATP [cytosol] + H2O [cytosol] + Maltotetraose [extracellular space] → ADP [cytosol] + H+ [cytosol] + Maltotetraose [cytosol] + Phosphate [cytosol]. Maltotetraose transport via ABC system (EC 3.6.3), encoded by WP_004628117.1 and WP_004628930.1 and WP_004630085.1.
- Sodium [cytosol] + H+ [extracellular space] → H+ [cytosol] + Sodium [extracellular space]. Sodium proton antiporter  HNA is 11, encoded by WP_004625047.1 or WP_004629001.1.
- Ammonium [extracellular space] ⇌ Ammonium [cytosol]. Ammonia reversible transport, encoded by WP_004626063.1 (can also be spontaneous).
- NMN [extracellular space] → NMN [cytosol]. NMN permease, encoded by WP_004629909.1.
- Nitric oxide [extracellular space] ⇌ Nitric oxide [cytosol]. NO transport (diffusion), no gene assigned.
- O2 [extracellular space] ⇌ O2 [cytosol]. O2 transport  diffusion, spontaneous (no gene).
- H+ [extracellular space] + Phosphate [extracellular space] ⇌ H+ [cytosol] + Phosphate [cytosol]. Phosphate reversible transport via symport, encoded by WP_004629955.1.
- H+ [extracellular space] + L-Proline [extracellular space] ⇌ H+ [cytosol] + L-Proline [cytosol]. L proline reversible transport via proton symport, encoded by WP_004630579.1.
- Spermidine [cytosol] + H+ [extracellular space] → H+ [cytosol] + Spermidine [extracellular space]. Spermidine transport out via proton antiport, encoded by WP_004629943.1.

Genes: WP_004630579.1, WP_004624287.1, WP_004624300.1, WP_004627952.1, WP_004625907.1, WP_004629095.1, WP_040761098.1, WP_040761129.1, WP_004624650.1, WP_004625531.1, WP_004628117.1, WP_004628930.1, WP_004630085.1, WP_004625047.1, WP_004629001.1, WP_004626063.1, WP_004629909.1, WP_004629955.1, WP_004629943.1

Subsystem: Transport, extracellular